One subsystem of Path2Models BMID000000141904, a genome-scale metabolic model of Ketogulonicigenium vulgare (strain Y25): 1 reaction and 1 gene.
The model assigns no subsystems; reactions are grouped by the KEGG pathway of their KEGG reaction, so a group may be only a fragment of its pathway. Arrows are two-way because the pipeline did not curate directions.

reaction | equation | compartment | EC | gene rule | PMID
3-beta-hydroxysteroid dehydrogenase | H(+) + NADH(2-) + campest-4-en-3-one <-> campest-4-en-3beta-ol + NAD(+) | intracellular | 1.1.1.-, 1.1.1.145 | MetaCyc_GHQW_2434_MONOMER | -

Subsystem: Brassinosteroid biosynthesis